Reactions with no subsystem in Streptococcus pneumoniae PNI0006
Subsystem of AGORA2 Streptococcus pneumoniae PNI0006, a genome-scale metabolic model of Streptococcus pneumoniae PNI0006, version 2.01. It holds 4 reactions and 5 genes.

1. ATP synthase (four protons for one ATP) (ATPS4), EC 3.6.3.14
   ADP [cytosol] + 4 H+ [extracellular space] + phosphate [cytosol] => ATP [cytosol] + H2O [cytosol] + 3 H+ [cytosol]
   Genes: PNI0006_RS10090 and PNI0006_RS10095 and unknown gene and PNI0006_RS10100 and unknown genes and PNI0006_RS10110 and unknown gene and PNI0006_RS10105

2. Trimethylamine N-oxide reductase (menaquinol 8) (TMAOR1), EC 1.6.6.9
   H+ + Menaquinol 8 + Trimethylamine N-oxide => H2O + Menaquinone 8 + trimethylamine  (cytosol)

3. bio1
   0.0079397 10-Formyltetrahydrofolate + 0.0079397 2-Demethylmenaquinone 8 + 0.0079397 5-Methyltetrahydrofolate + 0.0079397 acyl carrier protein + 0.0018061 Peptidoglycan polymer (n subunits) + 0.0079397 Adenosylcobalamin + 0.0018061 Anteisoheptadecanoyllipoteichoic acid (n=24), linked, unsubstituted + 0.0018061 Anteisoheptadecanoyllipoteichoic acid (n=24), linked, N-acetyl-D-glucosamine + 0.0018061 Anteisoheptadecanoyllipoteichoic acid (n=24), linked, D-alanine substituted + 0.0018061 Anteisoheptadecanoyllipoteichoic acid (n=24), linked, glucose substituted + 0.26756 L-alanine + 0.0079397 S-Adenosyl-L-methionine + 0.1934 L-arginine + 0.14833 L-asparagine + 0.14833 L-aspartate + 41.2914 ATP + 0.0079397 calcium(2+) + 0.0079397 Chloride + 0.0085871 cardiolipin (tetraoctadecanoyl, n-C18:0) + 0.0085871 cardiolipin (14-methyl-hexadecanoyl, anteiso-C17) + 0.0085871 cardiolipin (15-methyl-hexadecanoyl, iso-C17) + 0.0079397 CoA + 0.0079397 Co2+ + 0.026124 CTP + 0.0079397 Cu2+ + 0.056954 L-cysteine + 0.016179 dATP + 0.010697 dCTP + 0.010697 dGTP + DNA replication + 0.016179 dTTP + 0.0079397 FAD + 0.0079397 Fe2+ + 0.0079397 Fe3+ + 0.261 L-glutamine + 0.261 L-glutamate + 0.40933 Glycine + 0.0018061 glycerol teichoic acid (n=45), linked, unsubstituted + 0.0018061 glycerol teichoic acid (n=45), linked, D-ala substituted + 0.0018061 glycerol teichoic acid (n=45), linked, glucose substituted + 0.0079397 Reduced glutathione + 0.042403 GTP + 41.257 H+ + 0.081948 L-histidine + 0.0018061 Isoheptadecanoyllipoteichoic acid (n=24), linked, unsubstituted + 0.0018061 Isoheptadecanoyllipoteichoic acid (n=24), linked, N-acetyl-D-glucosamine + 0.0018061 Isoheptadecanoyllipoteichoic acid (n=24), linked, D-alanine substituted + 0.0018061 Isoheptadecanoyllipoteichoic acid (n=24), linked, glucose substituted + 0.27043 L-isoleucine + 0.0079397 potassium + 0.34746 L-leucine + 0.3237 L-lysine + 0.1135 L-methionine + 0.0079397 magnesium + 0.0079397 Mn2+ + 0.0079397 Menaquinone 8 + 0.0079397 NAD+ + 0.0079397 NADP+ + 0.0085871 phosphatidylethanolamine (dioctadecanoyl, n-C18:0) + 0.0085871 Phosphatidylethanolamine (14-methyl-hexadecanoyl, anteiso-C17) + 0.0085871 Phosphatidylethanolamine (15-methyl-hexadecanoyl, iso-C17) + 0.0085871 Phosphatidylglycerol (dioctadecanoyl, n-C18:0) + 0.0085871 Phosphatidylglycerol (14-methyl-hexadecanoyl, anteiso-C17) + 0.0085871 Phosphatidylglycerol (15-methyl-hexadecanoyl, iso-C17) + 0.17619 L-phenylalanine + 0.0079397 Protoheme + 0.16103 L-proline + Protein biosynthesis + 0.0079397 Putrescine + 0.0079397 Pyridoxal 5-phosphate + 0.0079397 Ubiquinone-8 + 0.0079397 Riboflavin + RNA transcription + 0.21675 L-serine + 0.0079397 Siroheme + 0.0079397 sulfate + 0.0079397 Spermidine + 0.0018061 Stearoyllipoteichoic acid (n=24), linked, unsubstituted + 0.0018061 Stearoyllipoteichoic acid (n=24), linked, N-acetyl-D-glucosamine + 0.0018061 Stearoyllipoteichoic acid (n=24), linked, D-alanine substituted + 0.0018061 Stearoyllipoteichoic acid (n=24), linked, glucose substituted + 0.0018061 minor teichoic acid (acetylgalactosamine glucose phosphate, n=30) + 0.0079397 5,6,7,8-Tetrahydrofolate + 0.0079397 Thiamine diphosphate + 0.18684 L-threonine + 0.054496 L-tryptophan + 0.11104 L-tyrosine + 0.0018061 Undecaprenyl diphosphate + 0.028225 UTP + 0.30772 L-valine + 0.0079397 Zinc => 0.0072242 Peptidoglycan polymer (n-1 subunits) + 41.257 ADP + 0.0079397 apoprotein + Produced biomass + 0.0079397 Cobinamide + 0.0079397 5,6-Dimethylbenzimidazole + 45.354 H2O + 41.2491 phosphate + 0.1849 Diphosphate  (cytosol)

4. Trimethylamine N-oxide reductase (demethylmenaquinol 8) (TMAOR2), EC 1.6.6.9
   2-Demethylmenaquinol 8 + H+ + Trimethylamine N-oxide => 2-Demethylmenaquinone 8 + H2O + trimethylamine  (cytosol)

Genes: PNI0006_RS10090, PNI0006_RS10095, PNI0006_RS10100, PNI0006_RS10110, PNI0006_RS10105